One carbon pool by folate in an organism or community that the file does not name
Subsystem of RXN0569 (YiannisVasilas/Project), a genome-scale metabolic model of an organism or community that the file does not name. It holds 3 reactions and 5 genes.
The model file names no subsystems; reactions are grouped by the subsystem or pathway that their identifiers have in BiGG, VMH, KEGG or MetaCyc, so a group may be only a fragment of its pathway.

1. glycine cleavage system aminomethyltransferase T, EC 2.1.2.10
   5-Formyltetrahydrofolate + H ⇌ H2O + 5,10-Methenyltetrahydrofolate  (cytosol)
   Genes: 79_18 or 111_35 or 130_19

2. 5,10-methylenetetrahydrofolate reductase, EC 1.5.1.20
   5-Methyltetrahydrofolate + NADP ⇌ 2 H + 5,10-Methylenetetrahydrofolate + NADPH  (cytosol)
   Genes: 136_4

3. putative 5-formyltetrahydrofolate cyclo-ligase, EC 6.3.3.2
   5-Formyltetrahydrofolate + ATP → ADP + 5,10-Methenyltetrahydrofolate + Orthophosphate  (cytosol)
   Genes: 110_55

Genes: 79_18, 111_35, 130_19, 136_4, 110_55